Reactions with no subsystem in an organism or community that the file does not name
Subsystem of SRR9206445.asm1 (Gibbons-Lab/2021_microbiome_course_data), a genome-scale metabolic model of an organism or community that the file does not name. It holds 45 reactions and 34 genes.

- Nicotinamide adenine dinucleotide - reduced + Phenylacetaldehyde <=> Nicotinamide adenine dinucleotide + Phenylethyl alcohol in the cytosol. Aryl alcohol dehydrogenase, encoded by k141_103_82.
- 3'-Phosphoadenylylselenate + Reduced thioredoxin => 2 H+ + Adenosine 3',5'-bisphosphate + Selenite + Oxidized thioredoxin in the cytosol. Phosphoadenylyl selenate reductase  thioredoxin, encoded by k141_11_32 or k141_127_45.
- 5-amino-1-(5-phospho-D-ribosyl)imidazole + S-Adenosyl-L-methionine => 4-Amino-2-methyl-5-phosphomethylpyrimidine + Carbon monoxide + 5'-Deoxyadenosine + Formate + H+ + L-Methionine in the cytosol. Phosphomethylpyrimidine synthase, encoded by k141_58_6.
- 4-Amino-2-methyl-5-phosphomethylpyrimidine + ATP => 2-Methyl-4-amino-5-hydroxymethylpyrimidine diphosphate + ADP + H+ in the cytosol. 4-amino-5-hydroxymethyl-2-methylpyrimidine 5-phosphotransferase (ATP), no gene assigned.
- 0.000223 10-Formyltetrahydrofolate + 0.513689 L-Alanine + 0.000223 S-Adenosyl-L-methionine + 0.295792 L-Arginine + 0.241055 L-Asparagine + 0.241055 L-Aspartate + 54.1248 ATP + 0.005205 Calcium + 0.005205 Chloride + 0.000576 Coenzyme A + 0.0001 Co2+ + 0.133508 CTP + 0.000709 Copper + 0.09158 L-Cysteine + 0.026166 DATP + 0.027017 DCTP + 0.027017 DGTP + 0.026166 DTTP + 0.000223 Flavin adenine dinucleotide oxidized + 0.006715 Fe2+ + 0.007808 Iron (Fe3+) + 0.26316 L-Glutamine + 0.26316 L-Glutamate + 0.612638 Glycine + 0.215096 GTP + 48.6015 H2O + 0.094738 L-Histidine + 0.290529 L-Isoleucine + 0.195193 Potassium + 0.450531 L-Leucine + 0.343161 L-Lysine + 0.153686 L-Methionine + 0.008675 Magnesium + 0.000223 5,10-Methylenetetrahydrofolate + 0.000691 Manganese + 0.0001 Menaquinol 8 + 0.001831 Nicotinamide adenine dinucleotide + 0.000447 Nicotinamide adenine dinucleotide phosphate + 0.185265 L-Phenylalanine + 0.221055 L-Proline + 0.000223 Pyridoxal 5'-phosphate + 0.000223 Riboflavin C17H20N4O6 + 0.215792 L-Serine + 0.004338 Sulfate + 0.000223 5,6,7,8-Tetrahydrofolate + 0.000223 Thiamine diphosphate + 0.253687 L-Threonine + 0.056843 L-Tryptophan + 0.137896 L-Tyrosine + 0.1 Undecaprenyl-diphospho-N-acetylmuramoyl-(N-acetylglucosamine)-L-ala-D-glu-meso-2,6-diaminopimeloyl-D-ala-D-ala + 0.144104 UTP + 0.423162 L-Valine + 0.000341 Zinc => 53.95 ADP + 53.95 H+ + 53.9457 Phosphate + 0.773903 Diphosphate in the cytosol. Biomass reaction, no gene assigned.
- Chorismate + Ammonia => Anthranilate + H2O + Pyruvate in the cytosol. Anthranilate synthase (NH3), encoded by k141_57_28 and k141_57_29.
- 2 H+ + Pyruvate + Thiamine diphosphate => 2-(alpha-Hydroxyethyl)thiamine diphosphate + CO2 in the cytosol. Pyruvate acetaldehydetransferase (decarboxylating), encoded by k141_46_42 and k141_83_29.
- 2-(alpha-Hydroxyethyl)thiamine diphosphate + 2-Oxobutanoate => (S)-2-Aceto-2-hydroxybutanoate + H+ + Thiamine diphosphate in the cytosol. 2-aceto-2-hydroxybutanoate synthase, encoded by k141_46_42 and k141_83_29.
- 2-(alpha-Hydroxyethyl)thiamine diphosphate <=> Acetaldehyde + Thiamine diphosphate in the cytosol. PDC, no gene assigned.
- 2-(alpha-Hydroxyethyl)thiamine diphosphate + Pyruvate => (S)-2-Acetolactate + H+ + Thiamine diphosphate in the cytosol. Acetolactate synthase, encoded by k141_46_42 and k141_83_29.
- 2 H+ + Nicotinamide adenine dinucleotide - reduced + Ammonia + Pyruvate => L-Alanine + H2O + Nicotinamide adenine dinucleotide in the cytosol. L-alanine dehydrogenase, encoded by k141_33_43.
- L-Aspartate + H2O + O2 => Hydrogen peroxide + H+ + Ammonia + Oxaloacetate in the cytosol. L-aspartate oxidase (deaminating; oxaloacetate), encoded by k141_114_25.
- 2 Hydrogen peroxide => 2 H2O + O2 in the periplasm. Catalase  periplasm, encoded by k141_100_11.
- ATP + Ammonia + UTP => ADP + CTP + H+ + Phosphate in the cytosol. CTP synthase (NH3), encoded by k141_57_97.
- N2-Formyl-N1-(5-phospho-D-ribosyl)glycinamide + 2 H+ + 5,6,7,8-Tetrahydrofolate => N1-(5-Phospho-D-ribosyl)glycinamide + H2O + 5,10-Methenyltetrahydrofolate in the cytosol. FGFT, encoded by k141_58_63 or k141_68_105.
- Flavodoxin (oxidized) - obsolete + H+ + Nicotinamide adenine dinucleotide phosphate - reduced => Flavodoxin (reduced) - obsolete + Nicotinamide adenine dinucleotide phosphate in the cytosol. Flavodoxin reductase (NADPH) (EC 1.19.1.1), encoded by k141_36_16 or k141_57_13.
- D-Galactose <=> Alpha D galactose in the cytosol. Aldose 1 epimerase, encoded by k141_59_14.
- Alpha D galactose + ATP => ADP + Alpha-D-Galactose 1-phosphate + H+ in the cytosol. Galactokinase, encoded by k141_59_12.
- ATP + L-Glutamate + Ammonia => ADP + L-Glutamine + Phosphate in the cytosol. Glutamine synthetase, encoded by k141_17_27 or k141_57_39.
- ATP + L-Glutamate + TRNA (Glu) => AMP + L-Glutamyl-tRNA(Glu) + Diphosphate in the cytosol. Glutamyl tRNA synthetase, encoded by k141_51_158.
- L-Histidinol + Nicotinamide adenine dinucleotide => 2 H+ + L-Histidinal + Nicotinamide adenine dinucleotide - reduced in the cytosol. Histidinol dehydrogenase, encoded by k141_127_63.
- H2O + L-Histidinal + Nicotinamide adenine dinucleotide => H+ + L-Histidine + Nicotinamide adenine dinucleotide - reduced in the cytosol. Histidinal dehydrogenase, encoded by k141_127_63.
- H2O + 4 Porphobilinogen => 4 H+ + Hydroxymethylbilane + 4 Ammonia in the cytosol. Hydroxymethylbilane synthase, no gene assigned.
- 2-C-methyl-D-erythritol 2,4-cyclodiphosphate + 2 Reduced ferredoxin + H+ => 2 Oxidized ferredoxin + 1-hydroxy-2-methyl-2-(E)-butenyl 4-diphosphate + H2O in the cytosol. 2C-methyl-D-erythritol 2,4 cyclodiphosphate dehydratase (FRDX), encoded by k141_45_2.
- Hydrogen peroxide + H+ + Nicotinamide adenine dinucleotide - reduced => 2 H2O + Nicotinamide adenine dinucleotide in the cytosol. NADH peroxidase (EC 1.11.1.1), encoded by k141_56_15 or (k141_51_91 and k141_51_92).
- H+ + Nicotinamide adenine dinucleotide - reduced + O2 => Hydrogen peroxide + Nicotinamide adenine dinucleotide in the cytosol. NADH oxidase (EC 1.6.3.1, 1.6.3.3), encoded by k141_56_15.
- H+ + O-Succinylbenzoyl-CoA => 1,4-Dihydroxy-2-naphthoyl-CoA + H2O in the cytosol. Naphthoate synthase a, encoded by k141_62_22.
- 1,4-Dihydroxy-2-naphthoyl-CoA + H2O => Coenzyme A + 1,4-Dihydroxy-2-naphthoate + H+ in the cytosol. Naphthoate synthase b, no gene assigned.
- Nicotinamide adenine dinucleotide + O-Phospho-4-hydroxy-L-threonine => 2-Amino-3-oxo-4-phosphonooxybutyrate + H+ + Nicotinamide adenine dinucleotide - reduced in the cytosol. Pyrodoxine-5-phosphate synthase a, encoded by k141_138_27.
- 2-Amino-3-oxo-4-phosphonooxybutyrate + H+ => 3-Amino-2-oxopropyl phosphate + CO2 in the cytosol. Pyrodoxine-5-phosphate synthase b, no gene assigned.
- 3-Amino-2-oxopropyl phosphate + 1-deoxy-D-xylulose 5-phosphate <=> 2 H2O + H+ + Pyridoxine 5'-phosphate + Phosphate in the cytosol. Pyrodoxine-5-phosphate synthase c, encoded by k141_9_30.
- Farnesyl diphosphate + 4 Isopentenyl diphosphate => All-trans-Heptaprenyl diphosphate + 4 Diphosphate in the cytosol. Prenyl transferase, encoded by k141_92_6.
- C'-(3-Indolyl)-glycerol 3-phosphate => Glyceraldehyde 3-phosphate + Indole in the cytosol. Tryptophan synthase, encoded by k141_57_24 and k141_57_30.
- Indole + L-Serine <=> H2O + L-Tryptophan in the cytosol. Tryptophan synthase, encoded by k141_57_24 and k141_57_30.
- Indolepyruvate + L-Phenylalanine <=> Phenylpyruvate + L-Tryptophan in the cytosol. Aromatic amino acid aminotransferase phenylalanine, encoded by k141_82_11.
- 4-Methyl-2-oxopentanoate + L-Phenylalanine <=> L-Leucine + Phenylpyruvate in the cytosol. Aromatic amino acid aminotransferase phenylalanine, encoded by k141_82_11.
- 4-Methyl-2-oxopentanoate + L-Tryptophan <=> Indolepyruvate + L-Leucine in the cytosol. Aromatic amino acid aminotransferase tryptophan, encoded by k141_82_11.
- (S)-3-Methyl-2-oxopentanoate + L-Tryptophan <=> L-Isoleucine + Indolepyruvate in the cytosol. Aromatic amino acid aminotransferase tryptophan, encoded by k141_82_11.
- (S)-3-Methyl-2-oxopentanoate + L-Phenylalanine <=> L-Isoleucine + Phenylpyruvate in the cytosol. Aromatic amino acid aminotransferase phenylalanine, encoded by k141_82_11.
- (S)-3-Methyl-2-oxopentanoate + L-Tyrosine <=> 3-(4-Hydroxyphenyl)pyruvate + L-Isoleucine in the cytosol. Aromatic amino acid aminotransferase tyrosine, encoded by k141_82_11.
- 4-Methyl-2-oxopentanoate + L-Tyrosine <=> 3-(4-Hydroxyphenyl)pyruvate + L-Leucine in the cytosol. Aromatic amino acid aminotransferase tyrosine, encoded by k141_82_11.
- Phenylpyruvate + L-Tyrosine <=> 3-(4-Hydroxyphenyl)pyruvate + L-Phenylalanine in the cytosol. Aromatic amino acid aminotransferase tyrosine, encoded by k141_82_11.
- Indolepyruvate + L-Tyrosine <=> 3-(4-Hydroxyphenyl)pyruvate + L-Tryptophan in the cytosol. Aromatic amino acid aminotransferase tyrosine, encoded by k141_82_11.
- Glyoxylate + 2 H+ + Nicotinamide adenine dinucleotide - reduced + Ammonia => Glycine + H2O + Nicotinamide adenine dinucleotide in the cytosol. Glycine oxidoreductase (NADH), encoded by k141_33_43.
- Glycine + H2O + O2 => Glyoxylate + Hydrogen peroxide + H+ + Ammonia in the cytosol. Glycine oxidase, encoded by k141_58_7.